model_modified (SysBioChalmers/EnzymeConstrained_humanModels): Cholesterol metabolism
Organism: Homo sapiens
49 reactions and 25 genes.

1. HMR_1437, EC 2.3.3.10
   acetoacetyl-CoA + acetyl-CoA + H2O => CoA + H+ + HMG-CoA  (cytosol)
   Genes: HMGCS1
   Evidence: PMID 7913309, 11087424, 11108725, 1358203, 7893153

2. HMR_1451, EC 4.1.1.33
   (R)-5-diphosphomevalonate + ATP => ADP + CO2 + isopentenyl-pPP + Pi  (cytosol)
   Genes: MVD
   Evidence: PMID 8626466, 11108725, 12121718, 12520181, 12736493, 12913254, 14972328, 15467276, 17180682, 9375384

3. HMR_1457, EC 2.5.1.1, 2.5.1.10, 2.5.1.29
   dimethylallyl-PP + isopentenyl-pPP => geranyl-PP + PPi  (cytosol)
   Genes: GGPS1 or FDPS
   Evidence: PMID 10026212, 9741684, 16684881, 11108725, 12121718, 17180682, 7295734, 8119922, 8188698

4. HMR_1460, EC 2.5.1.1, 2.5.1.10, 2.5.1.29
   geranyl-PP + isopentenyl-pPP => farnesyl-PP + PPi  (cytosol)
   Genes: GGPS1 or FDPS
   Evidence: PMID 10026212, 9741684, 16684881, 11108725, 12121718, 17180682, 7295734, 8119922, 8188698

5. HMR_1570, EC 1.3.1.72
   H+ + NADPH + zymosterol => cholestenol + NADP+  (cytosol)
   Genes: DHCR24
   Evidence: PMID 12162789, 9291139, 9638657

6. HMR_1577, EC 4.1.3.4
   HMG-CoA => acetoacetate + acetyl-CoA  (mitochondria)
   Genes: HMGCL
   Evidence: PMID 8440722, 164460

7. HMR_1576, EC 6.2.1.16
   acetoacetate + ATP + CoA => acetoacetyl-CoA + AMP + PPi  (mitochondria)
   Genes: AACS
   Evidence: PMID 4073493

8. HMR_3105, EC 2.3.1.9
   acetoacetyl-CoA + CoA <=> 2 acetyl-CoA  (peroxisome)
   Genes: ACAT2
   Evidence: PMID 10064897, 10806397, 1121274, 11330060, 15733928, 1679347, 16927236, 17236799, 1735445, 1979337, 3194209, 6131897, 6378901, 7911016, 8241273

9. HMR_4630, EC 1.1.1.34
   2 H+ + HMG-CoA + 2 NADPH => (R)-mevalonate + CoA + 2 NADP+  (peroxisome)
   Genes: HMGCR
   Evidence: PMID 10698924, 11108725, 12454262, 3745272, 3883347

10. Mevalonate Kinase (ATP) (MEVK1x), EC 2.7.1.36
   (R)-mevalonate + ATP => ADP + H+ + (R)-5-phosphomevalonate  (peroxisome)
   Genes: MVK
   Evidence: PMID 11111079

11. Phosphomevalonate Kinase (PMEVKx), EC 2.7.4.2
   ATP + (R)-5-phosphomevalonate => ADP + (R)-5-diphosphomevalonate  (peroxisome)
   Genes: PMVK
   Evidence: PMID 11111079

12. Diphosphomevalonate Decarboxylase (DPMVDx), EC 4.1.1.33
   ATP + (R)-5-diphosphomevalonate => ADP + CO2 + isopentenyl-pPP + Pi  (peroxisome)
   Genes: MVD
   Evidence: PMID 8188698

13. Dimethylallyltranstransferase (DMATTx), EC 2.5.1.1
   isopentenyl-pPP + dimethylallyl-PP => PPi + geranyl-PP  (peroxisome)
   Genes: FDPS
   Evidence: PMID 8188698

14. Geranyltranstransferase (GRTTx), EC 2.5.1.10
   isopentenyl-pPP + geranyl-PP => PPi + farnesyl-PP  (peroxisome)
   Genes: FDPS
   Evidence: PMID 8188698

15. Isopentenyl-Diphosphate D-Isomerase (IPDDIx), EC 5.3.3.2
   isopentenyl-pPP <=> dimethylallyl-PP  (peroxisome)
   Genes: IDI1
   Evidence: PMID 11111079

16. Hydroxymethylglutaryl Coenzyme A Lyase (HMGLx), EC 4.1.3.4
   HMG-CoA => acetyl-CoA + acetoacetate  (peroxisome)
   Genes: HMGCL
   Evidence: PMID 11111079

17. Sterol O-Acyltransferase (Acyl-Coenzyme A: Cholesterol Acyltransferase) 1 (SOAT11), EC 2.4.99.9
   cholesterol + R Group 1 Coenzyme A => CoA + Cholesterol Ester  (cytosol)
   Genes: SOAT1
   Evidence: PMID 15850387, 8407899

18. Squalene Synthase (SQLSr), EC 2.5.1.21
   H+ + NADPH + 2 farnesyl-PP => NADP+ + 2 PPi + squalene  (endoplasmic reticulum)
   Genes: FDFT1
   Evidence: PMID 1318747

19. Squalene Epoxidase, Endoplasmic Reticular (NADP) (SQLEr), EC 1.14.99.7
   H+ + NADPH + O2 + squalene => H2O + NADP+ + squalene 2,3-oxide  (endoplasmic reticulum)
   Genes: SQLE
   Evidence: PMID 1964954

20. Lanosterol Synthase (LNSTLSr), EC 5.4.99.7
   squalene 2,3-oxide => lanosterol  (endoplasmic reticulum)
   Genes: LSS
   Evidence: PMID 17925399, 17925400, 18830876, 18830877

21. Lanosterol, NADPH:Oxygen Oxidoreductase (14-Methyl Cleaving) (r0781), EC 1.14.13.70
   2 H+ + 3 NADPH + 3 O2 + lanosterol <=> formate + 4 H2O + 3 NADP+ + 4,4-dimethyl-5alpha-cholesta-8,14,24-trien-3beta-ol  (endoplasmic reticulum)
   Genes: CYP51A1
   Evidence: PMID 11969204, 7946524

22. C-14 Sterol Reductase (C14STRr), EC 1.3.1.70
   H+ + NADPH + 4,4-dimethyl-5alpha-cholesta-8,14,24-trien-3beta-ol => NADP+ + 14-demethyllanosterol  (endoplasmic reticulum)
   Genes: TM7SF2
   Evidence: PMID 16784888

23. C-4 Sterol Methyl Oxidase (4, 4-Dimethylzymosterol) (C4STMO1r), EC 4.2.1.17
   3 H+ + 3 NADPH + 3 O2 + 14-demethyllanosterol => 4 H2O + 3 NADP+ + 4alpha-carboxy-4beta-methyl-5alpha-cholesta-8,24-dien-3beta-ol  (endoplasmic reticulum)
   Genes: MSMO1

24. C-3 Sterol Dehydrogenase (4-Methylzymosterol) (C3STDH1Pr)
   NADP+ + 4alpha-carboxy-4beta-methyl-5alpha-cholesta-8,24-dien-3beta-ol => CO2 + H+ + NADPH + 3-keto-4-methylzymosterol  (endoplasmic reticulum)
   Genes: NSDHL
   Evidence: PMID 10710235, 14506130

25. C-4 Methyl Sterol Oxidase (C4STMO2Pr)
   NADP+ + O2 + 3-keto-4-methylzymosterol => CO2 + H+ + NADPH + Zymosterol Intermediate 2  (endoplasmic reticulum)
   Genes: NSDHL

26. C-3 Sterol Keto Reductase (Zymosterol) (C3STKR2r), EC 4.2.1.17
   H+ + NADPH + Zymosterol Intermediate 2 => NADP+ + zymosterol  (endoplasmic reticulum)
   Genes: HSD17B4
   Evidence: PMID 12829805

27. 3-Beta-Hydroxysteroid-Delta (8), Delta (7)-Isomerase (EBP1r), EC 5.3.3.5
   zymosterol => 5alpha-cholesta-7,24-dien-3beta-ol  (endoplasmic reticulum)
   Genes: EBP
   Evidence: PMID 10391219

28. Lathosterol Oxidase (LSTO1r), EC 1.3.3.2
   H+ + NADPH + O2 + 5alpha-cholesta-7,24-dien-3beta-ol => 2 H2O + NADP+ + 7-dehydrodesmosterol  (endoplasmic reticulum)
   Genes: SC5D
   Evidence: PMID 10344195

29. 7-Dehydrocholesterol Reductase (DHCR71r), EC 1.3.1.21
   H+ + NADPH + 7-dehydrodesmosterol => NADP+ + desmosterol  (endoplasmic reticulum)
   Genes: DHCR7
   Evidence: PMID 9465114

30. 24-Dehydrocholesterol Reductase [Precursor] (DHCR243r), EC 2.3.1.42
   FADH2 + desmosterol => cholesterol + FAD  (endoplasmic reticulum)
   Genes: DHCR24
   Evidence: PMID 17984220, 19520779, 19520780

31. Desmosterol Reductase (DSREDUCr)
   H+ + NADPH + desmosterol => cholesterol + NADP+  (endoplasmic reticulum)
   Genes: DHCR24
   Evidence: PMID 17015489, 18216769, 6833883, 11229876

32. Lanosterol D24-Reductase (r0783), EC 1.3.1.72
   NADP+ + lathosterol <=> H+ + NADPH + 5alpha-cholesta-7,24-dien-3beta-ol  (endoplasmic reticulum)
   Genes: DHCR24
   Evidence: PMID 7946524

33. Delta24-Sterol Reductase (r1380), EC 1.3.1.72
   H+ + NADPH + zymosterol <=> NADP+ + cholestenol  (endoplasmic reticulum)
   Genes: DHCR24
   Evidence: PMID 12162789, 9291139, 9638657

34. 3-Beta-Hydroxysteroid-Delta (8), Delta (7)-Isomerase (EBP2r), EC 5.3.3.5
   cholestenol => lathosterol  (endoplasmic reticulum)
   Genes: EBP
   Evidence: PMID 10391219

35. Lathosterol Oxidase (LSTO2r), EC 1.3.3.2
   H+ + NADPH + O2 + lathosterol => 2 H2O + NADP+ + provitamin D3  (endoplasmic reticulum)
   Genes: SC5D
   Evidence: PMID 10344195

36. 7-Dehydrocholesterol Reductase (DHCR72r), EC 1.3.1.21
   H+ + NADPH + provitamin D3 => cholesterol + NADP+  (endoplasmic reticulum)
   Genes: DHCR7
   Evidence: PMID 15670717

37. 5Alpha-Cholest-7-En-3Beta-Ol Delta7-Delta8-Isomerase (r1381), EC 5.3.3.5
   lathosterol <=> cholestenol  (endoplasmic reticulum)
   Genes: EBP
   Evidence: PMID 12133002, 4475632, 5810070

38. C-4 Methyl Sterol Oxidase (C4STMO2r)
   NAD+ + O2 + 3-keto-4-methylzymosterol => CO2 + H+ + NADH + Zymosterol Intermediate 2  (endoplasmic reticulum)
   Genes: MSMO1 or NSDHL

39. C-3 Sterol Dehydrogenase (4-Methylzymosterol) (C3STDH1r), EC 5.3.3.1
   NAD+ + 4alpha-carboxy-4beta-methyl-5alpha-cholesta-8,24-dien-3beta-ol => CO2 + H+ + NADH + 3-keto-4-methylzymosterol  (endoplasmic reticulum)
   Genes: NSDHL
   Evidence: PMID 12829805

40. 4, 4-Dimethyl-5A-Cholesta-8, 24-Dien-3B-Ol:NADP+ D14-Oxidoreductase (r0780), EC 1.3.1.70
   NADP+ + 14-demethyllanosterol <=> H+ + NADPH + 4,4-dimethyl-5alpha-cholesta-8,14,24-trien-3beta-ol  (endoplasmic reticulum)
   Genes: TM7SF2
   Evidence: PMID 11969204, 7946524

41. Presqualene Diphosphate:Farnesyl-Diphosphate Farnesyltransferase (r0575), EC 2.5.1.21
   H+ + NADPH + presqualene-PP <=> NADP+ + PPi + squalene  (endoplasmic reticulum)
   Genes: FDFT1
   Evidence: PMID 10449533, 1527001, 7864626, 8509416

42. Farnesyl-Diphosphate:Farnesyl-Diphosphate Farnesyltransferase (r0170), EC 2.5.1.21
   2 farnesyl-PP <=> PPi + presqualene-PP  (endoplasmic reticulum)
   Genes: FDFT1
   Evidence: PMID 11108725, 1527001, 17180682, 7864626, 8509416

43. Delta14-Sterol Reductase (RE3134C), EC 1.3.1.70
   H+ + NADPH + 4,4-Dimethylcholesta-8(9),14-Dien-3Beta-Ol <=> 4,4-dimethyl-5alpha-cholesta-8-en-3-beta-ol + NADP+  (cytosol)
   Genes: TM7SF2
   Evidence: PMID 11111101

44. Hydrolysis of 1-Gamma-Linolenoyl-Cholesterol, Cholesterol-Ester (18:3, Delta 6, 9, 12) (XOLEST183CEH), EC 3.1.1.13
   H2O + 1-Gamma-Linolenoyl-Cholesterol, Cholesterol-Ester (18:3, Delta 6, 9, 12) => cholesterol + gamma-linolenate + H+  (lysosome)
   Genes: LIPA
   Evidence: PMID 377822

45. Hydrolysis of 1-Linoleoyl-Cholesterol, Cholesterol-Ester (18:2, Delta 9, 12) (XOLEST182CEH), EC 3.1.1.13
   H2O + 1-Linoleoyl-Cholesterol, Cholesterol-Ester (18:2, Delta 9, 12) => cholesterol + H+ + linoleate  (lysosome)
   Genes: LIPA
   Evidence: PMID 377822

46. Hydrolysis of 1-Vaccenoyl-Cholesterol, Cholesterol-Ester (18:1, Delta 11) (XOLEST181CEH), EC 3.1.1.13
   H2O + 1-Vaccenoyl-Cholesterol, Cholesterol-Ester (18:1, Delta 11) => cholesterol + cis-vaccenic acid + H+  (lysosome)
   Genes: LIPA
   Evidence: PMID 377822

47. Hydrolysis of 1-Timnodnoyl-Cholesterol, Cholesterol-Ester (20:5, Delta 5, 8, 11, 14, 17) (XOLEST205CEH), EC 3.1.1.13
   H2O + 1-Timnodnoyl-Cholesterol, Cholesterol-Ester (20:5, Delta 5,8,11,14,17) => cholesterol + EPA + H+  (lysosome)
   Genes: LIPA
   Evidence: PMID 377822

48. Hydrolysis of Cholesteryl Arachidonate, Cholesterol-Ester (20:4, Delta 5, 8, 11, 14) (XOLEST204CEH), EC 3.1.1.13
   H2O + Cholesteryl Arachidonate, Cholesterol-Ester (20:4, Delta 5,8,11,14) => arachidonate + cholesterol + H+  (lysosome)
   Genes: LIPA
   Evidence: PMID 377822

49. Hydrolysis of Cholesteryl Docosahexanoate, Cholesterol-Ester (22:6, Delta 4, 7, 10, 13, 16, 19) (XOLEST226CEH), EC 3.1.1.13
   H2O + Cholesteryl Docosahexanoate, Cholesterol-Ester (22:6, Delta 4,7,10,13,16,19) => cholesterol + DHA + H+  (lysosome)
   Genes: LIPA
   Evidence: PMID 377822